One subsystem of Lactobacillus plantarum WJL (Tjmoutinho/Lactobacillus), a genome-scale metabolic model of Lactiplantibacillus plantarum WJL: 7 reactions and 7 genes.
The model file names no subsystems; reactions are grouped by the subsystem or pathway that their identifiers have in BiGG, VMH, KEGG or MetaCyc, so a group may be only a fragment of its pathway.

1. (R)-Glycerate:NAD+ oxidoreductase, EC 1.1.1.60
   NAD + Glycerate <-> NADH + H+ + Tartronate semialdehyde  (cytosol)
   Genes: 1350466_._3_._peg_._2787 or 1350466_._3_._peg_._2787

2. (R)-Glycerate:NADP+ oxidoreductase, EC 1.1.1.60
   NADP + Glycerate <-> NADPH + H+ + Tartronate semialdehyde  (cytosol)
   Genes: 1350466_._3_._peg_._2787 or 1350466_._3_._peg_._2787

3. (R,R)-tartrate hydro-lyase (oxaloacetate-forming), EC 4.2.1.32
   Tartrate -> H2O + Oxaloacetate  (cytosol)
   Genes: 1350466_._3_._peg_._1820 or 1350466_._3_._peg_._1819

4. Glycolate:NADP+ oxidoreductase, EC 1.1.1.26, 1.1.1.79
   NADP + Glycolate <-> NADPH + Glyoxalate + H+  (cytosol)
   Genes: 1350466_._3_._peg_._61 and 1350466_._3_._peg_._61

5. Glycolate:NAD+ oxidoreductase, EC 1.1.1.26, 1.1.1.29, 1.1.99.14
   NAD + Glycolate <-> NADH + Glyoxalate + H+  (cytosol)
   Genes: (1350466_._3_._peg_._61 and 1350466_._3_._peg_._61) or 1350466_._3_._peg_._61

6. glycine synthase, EC 1.4.4.2, 1.8.1.4, 2.1.2.10
   NAD + Glycine + Tetrahydrofolate <-> NADH + CO2 + NH3 + 5-10-Methylenetetrahydrofolate  (cytosol)
   Genes: 1350466_._3_._peg_._827

7. hydroxypyruvate carboxy-lyase (glycolaldehyde-forming), EC 4.1.1.40
   H+ + Hydroxypyruvate <-> CO2 + Glycolaldehyde  (cytosol)
   Genes: 1350466_._3_._peg_._2331 or 1350466_._3_._peg_._2521

Genes: 1350466_._3_._peg_._2787, 1350466_._3_._peg_._1820, 1350466_._3_._peg_._1819, 1350466_._3_._peg_._61, 1350466_._3_._peg_._827, 1350466_._3_._peg_._2331, 1350466_._3_._peg_._2521

Subsystem: Glyoxylate and dicarboxylate metabolism